AGORA2 Acinetobacter sp OIFC021: Fatty acid oxidation
Organism: Acinetobacter sp OIFC021
8 reactions and 10 genes.

reaction | equation | compartment | EC | gene rule | PMID
ACACT2r: acetyl-CoA C-acyltransferase (butanoyl-CoA) (r) | Acetyl-CoA + Butanoyl-CoA ⇌ 3-Oxohexanoyl-CoA + Coenzyme A | cytosol | 2.3.1.16 | (ACIN5021_RS21560 or ACIN5021_RS21195 or ACIN5021_RS11810 or ACIN5021_RS15540 or ACIN5021_RS15495) or (ACIN5021_RS11810 or ACIN5021_RS24195 or ACIN5021_RS15540 or ACIN5021_RS15495 or ACIN5021_RS21560 or ACIN5021_RS21195 or ACIN5021_RS05415) | -
ACACT3r: acetyl-CoA C-acyltransferase (hexanoyl-CoA) (r) | Acetyl-CoA + Hexanoyl-CoA (n-C6:0CoA) ⇌ 3-Oxooctanoyl-CoA + Coenzyme A | cytosol | 2.3.1.16 | ACIN5021_RS15540 or ACIN5021_RS15495 or ACIN5021_RS11810 or ACIN5021_RS21195 or ACIN5021_RS21560 | -
ACACT4r: acetyl-CoA C-acyltransferase (octanoyl-CoA) (r) | Acetyl-CoA + Octanoyl-CoA (n-C8:0CoA) ⇌ 3-Oxodecanoyl-CoA + Coenzyme A | cytosol | 2.3.1.16 | ACIN5021_RS21195 or ACIN5021_RS21560 or ACIN5021_RS11810 or ACIN5021_RS15495 or ACIN5021_RS15540 | -
ACACT5r: acetyl-CoA C-acyltransferase (decanoyl-CoA) (r) | Acetyl-CoA + Decanoyl-CoA (n-C10:0CoA) ⇌ 3-Oxododecanoyl-CoA + Coenzyme A | cytosol | 2.3.1.16 | ACIN5021_RS21195 or ACIN5021_RS21560 or ACIN5021_RS15540 or ACIN5021_RS15495 or ACIN5021_RS11810 | -
ACACT6r: acetyl-CoA C-acyltransferase (dodecanoyl-CoA) (r) | Acetyl-CoA + Dodecanoyl-CoA (n-C12:0CoA) ⇌ 3-Oxotetradecanoyl-CoA + Coenzyme A | cytosol | 2.3.1.16 | ACIN5021_RS11810 or ACIN5021_RS15540 or ACIN5021_RS15495 or ACIN5021_RS21560 or ACIN5021_RS21195 | -
ACACT7r: acetyl-CoA C-acyltransferase (tetradecanoyl-CoA) (r) | Acetyl-CoA + Tetradecanoyl-CoA (n-C14:0CoA) ⇌ 3-oxopalmitoyl-CoA(4-) + Coenzyme A | cytosol | 2.3.1.16 | ACIN5021_RS15540 or ACIN5021_RS15495 or ACIN5021_RS11810 or ACIN5021_RS21560 or ACIN5021_RS21195 | -
ACOATA: Acetyl Coenzyme A Acp Transacylase | acyl carrier protein + Acetyl-CoA ⇌ Acetyl-ACP + Coenzyme A | cytosol | 2.3.1.38 | ACIN5021_RS09610 and unknown gene | -
MCOATA: Malonyl Coenzyme A-Acp Transacylase | acyl carrier protein + Malonyl-CoA ⇌ Coenzyme A + Malonyl-[acyl-carrier protein] | cytosol | 2.3.1.85 | ACIN5021_RS12490 or ACIN5021_RS09160 | -

Genes: ACIN5021_RS21560, ACIN5021_RS21195, ACIN5021_RS11810, ACIN5021_RS15540, ACIN5021_RS15495, ACIN5021_RS24195, ACIN5021_RS05415, ACIN5021_RS09610, ACIN5021_RS12490, ACIN5021_RS09160